Path2Models BMID000000142766: Lipopolysaccharide biosynthesis
Organism: Pseudomonas fluorescens A506
18 reactions and 15 genes.
The model assigns no subsystems; reactions are grouped by the KEGG pathway of their KEGG reaction, so a group may be only a fragment of its pathway. Arrows are two-way because the pipeline did not curate directions.

reaction | equation | compartment | EC | gene rule | PMID
D-glycero-beta-D-manno-heptose-7-phosphate aldose-ketose-isomerase | sedoheptulose 7-phosphate(2-) <=> D-glycero-beta-D-manno-heptose 7-phosphate | intracellular | 5.3.1.28 | PflA506_0916 | -
ATP:D-glycero-beta-D-manno-heptose 7-phosphate 1-phosphotransferase | H(+) + D-glycero-beta-D-manno-heptose 1,7-bisphosphate + ADP <=> D-glycero-beta-D-manno-heptose 7-phosphate + ATP | intracellular | 2.7.1.167 | PflA506_0470 | -
D-glycero-beta-D-manno-heptose 1,7-bisphosphate 7-phosphohydrolase | D-glycero-beta-D-manno-heptose 1,7-bisphosphate + H2O <=> D-glycero-beta-D-manno-heptose 1-phosphate + phosphate | intracellular | 3.1.3.82 | PflA506_0008 | -
ATP:D-glycero-beta-D-manno-heptose 1-phosphate adenylyltransferase | H(+) + D-glycero-beta-D-manno-heptose 1-phosphate + ATP <=> diphosphate(3-) + ADP-D-glycero-D-manno-heptose(2-) | intracellular | 2.7.7.70 | PflA506_0470 | -
CTP:3-deoxy-D-manno-octulosonate cytidylyltransferase | H(+) + diphosphate(3-) + CMP-3-deoxy-D-manno-octulosonate <=> CTP(3-) + 3-deoxy-D-manno-octulosonate | intracellular | 2.7.7.38 | PflA506_3150 | -
3-Deoxy-D-manno-octulosonate-8-phosphate 8-phosphohydrolase | phosphate + 3-deoxy-D-manno-octulosonate <=> 8-phosphonato-3-deoxy-D-manno-oct-2-ulosonate(3-) + H2O | intracellular | 3.1.3.45 | PflA506_0873 | -
phosphoenolpyruvate:D-arabinose-5-phosphate C-(1-carboxyvinyl)transferase (phosphate-hydrolysing, 2-carboxy-2-oxoethyl-forming) | D-arabinose 5-phosphate + H2O + phosphoenolpyruvate <=> 8-phosphonato-3-deoxy-D-manno-oct-2-ulosonate(3-) + phosphate | intracellular | 2.5.1.55, 4.1.2.16 | PflA506_1252 | -
R05146 | (KDO)2-(lauroyl)-lipid IVA + holo-[acyl-carrier protein] <=> a dodecanoyl-[acp] + (KDO)2-lipid IVA | intracellular | 2.3.1.- | PflA506_0012 or PflA506_3673 | -
CMP-3-deoxy-D-manno-oct-2-ulosonate:(KDO)-lipid IVA 3-deoxy-D-manno-oct-2-ulosonate transferase | H(+) + CMP + (KDO)2-lipid IVA <=> (KDO)-lipid IVA + CMP-3-deoxy-D-manno-octulosonate | intracellular | 2.4.99.13 | PflA506_0476 | -
CMP-3-deoxy-D-manno-oct-2-ulosonate:lipid IVA 3-deoxy-D-manno-oct-2-ulosonate transferase | H(+) + (KDO)-lipid IVA + CMP <=> lipid IVA(4-) + CMP-3-deoxy-D-manno-octulosonate | intracellular | 2.4.99.12 | PflA506_0476 | -
ATP:2,3,2',3'-tetrakis(3-hydroxytetradecanoyl)-D-glucosaminyl-beta-D-1,6-glucosaminyl-alpha-phosphate 4-O'-phosphotransferase | H(+) + lipid IVA(4-) + ADP <=> lipid A disaccharide + ATP | intracellular | 2.7.1.130 | PflA506_3152 | -
UDP-2,3-bis(3-hydroxytetradecanoyl)glucosamine:2,3-bis-(3-hydroxytetradecanoyl)-alpha-D-glucosaminyl-1-phosphate 2,3-bis(3-hydroxytetradecanoyl)-glucosaminyltransferase | H(+) + lipid A disaccharide + UDP <=> UDP-2,3-bis(3-hydroxytetradecanoyl)-D-glucosamine(2-) + lipid X(2-) | intracellular | 2.4.1.182 | PflA506_1245 | -
UDP-2,3-bis[(3R)-3-hydroxymyristoyl]-alpha-D-glucosamine 2,3-bis[(3R)-3-hydroxymyristoyl]-beta-D-glucosaminyl 1-phosphate phosphohydrolase | 2 H(+) + lipid X(2-) + UMP(2-) <=> UDP-2,3-bis(3-hydroxytetradecanoyl)-D-glucosamine(2-) + H2O | intracellular | 3.6.1.54 | PflA506_3245 | -
(3R)-3-hydroxymyristoyl-[acyl-carrier protein]:UDP-3-O-[(3R)-3-hydroxymyristoyl]-alpha-D-glucosamine N-acetyltransferase | UDP-2,3-bis(3-hydroxytetradecanoyl)-D-glucosamine(2-) + holo-[acyl-carrier protein] <=> (3R)-3-Hydroxytetradecanoyl-[acyl-carrier protein] + UDP-3-O-[(3R)-3-hydroxytetradecanoyl]-D-glucosamine(1-) | intracellular | 2.3.1.191 | PflA506_1242 | -
(R)-3-Hydroxytetradecanoly-[acyl-carrier-protein]:UDP-N-acetyl-glucosamine 3-O-(3-hydroxytetradecanoyl)transferase | UDP-3-O-[(3R)-3-hydroxytetradecanoyl]-N-acetyl-alpha-D-glucosamine + holo-[acyl-carrier protein] <=> (3R)-3-Hydroxytetradecanoyl-[acyl-carrier protein] + UDP-N-acetyl-alpha-D-glucosamine(2-) | intracellular | 2.3.1.129 | PflA506_1244 | -
UDP-3-O-[(3R)-3-hydroxymyristoyl]-N-acetylglucosamine amidohydrolase | H2O + UDP-3-O-[(3R)-3-hydroxytetradecanoyl]-N-acetyl-alpha-D-glucosamine <=> UDP-3-O-[(3R)-3-hydroxytetradecanoyl]-D-glucosamine(1-) + acetate | intracellular | 3.5.1.108 | PflA506_0936 | -
D-glycero-alpha-D-manno-heptose 1,7-bisphosphate 7-phosphohydrolase | H2O + D-glycero-alpha-D-manno-heptose 1,7-bisphosphate <=> D-glycero-alpha-D-manno-heptose 1-phosphate + phosphate | intracellular | 3.1.3.83 | PflA506_0008 | -
D-glycero-alpha-D-manno-heptose 7-phosphate aldose-ketose-isomerase | sedoheptulose 7-phosphate(2-) <=> D-glycero-alpha-D-manno-heptose 7-phosphate | intracellular | 5.3.1.28 | PflA506_0916 | -